L-lysine degradation II (L-pipecolate pathway) in an organism or community that the file does not name
Subsystem of L_lactis_NZ9000 (DriesClose/Validation-PaRMMoSaHN), a genome-scale metabolic model of an organism or community that the file does not name. It holds 5 reactions and 3 genes.

1. L-proline:NAD+ 2-oxidoreductase (rxn00928_c0), EC 1.5.1.49, 1.5.1.1
   2 H+ + NADH + 1-Pyrroline-2-carboxylate => NAD + L-Proline  (cytosol)
   Genes: KDHFCO_06010
   KEGG R01246; MetaNetX MNXR106883

2. L-proline:NADP+ 2-oxidoreductase (rxn00930_c0), EC 1.5.1.49, 1.5.1.1
   2 H+ + NADPH + 1-Pyrroline-2-carboxylate => NADP + L-Proline  (cytosol)
   Genes: KDHFCO_06010
   KEGG R01249; MetaNetX MNXR106884

3. L-2-Aminoadipate:2-oxoglutarate aminotransferase (rxn01423_c0), EC 2.6.1.39
   2-Oxoglutarate + L-2-Aminoadipate <=> L-Glutamate + 2-Oxoadipate  (cytosol)
   Genes: KDHFCO_00365 or KDHFCO_10455
   KEGG R01939; MetaNetX MNXR95160

4. L-Pipecolate:NAD+ 2-oxidoreductase (rxn01578_c0), EC 1.5.1.49, 1.5.1.1
   NAD + L-Pipecolate => 2 H+ + NADH + delta1-Piperideine-2-carboxylate  (cytosol)
   Genes: KDHFCO_06010
   KEGG R02201; MetaNetX MNXR94712

5. L-Pipecolate:NADP+ 2-oxidoreductase (rxn01579_c0), EC 1.5.1.49, 1.5.1.1
   NADP + L-Pipecolate => 2 H+ + NADPH + delta1-Piperideine-2-carboxylate  (cytosol)
   Genes: KDHFCO_06010
   KEGG R02203; MetaNetX MNXR94711